2-carboxy-1,4-naphthoquinol biosynthesis in an organism or community that the file does not name
Subsystem of L_lactis_3A (DriesClose/Validation-PaRMMoSaHN), a genome-scale metabolic model of an organism or community that the file does not name. It holds 8 reactions and 6 genes.

1. Chorismate hydroxymutase (rxn01258_c0), EC 5.4.4.2
   Chorismate ⇌ Isochorismate  (cytosol)
   Genes: EABAIN_03985
   KEGG R01717; MetaNetX MNXR100784

2. 2-succinyl-5-enolpyruvyl-6-hydroxy-3-cyclohexene-1-carboxylate synthase (rxn11702_c0), EC 2.2.1.9
   H+ + 2-Oxoglutarate + Isochorismate → CO2 + 2-Succinyl-5-enolpyruvyl-6-hydroxy-3-cyclohexene-1-carboxylate  (cytosol)
   Genes: EABAIN_03980
   KEGG R08165; MetaNetX MNXR104329

3. 2-succinyl-6-hydroxy-2,4-cyclohexadiene-1-carboxylate synthase (rxn11703_c0), EC 4.2.99.20
   2-Succinyl-5-enolpyruvyl-6-hydroxy-3-cyclohexene-1-carboxylate → Pyruvate + SHCHC  (cytosol)
   Genes: EABAIN_03975
   KEGG R08166; MetaNetX MNXR111742

4. (1R,6R)-6-hydroxy-2-succinylcyclohexa-2,4-diene-1-carboxylate hydrolyase (2-succinylbenzoate-forming) (rxn02832_c0), EC 4.2.1.113
   SHCHC → H2O + Succinylbenzoate  (cytosol)
   Genes: EABAIN_03960
   KEGG R04031; MetaNetX MNXR108605

5. O-Succinylbenzoate:CoA ligase (AMP-forming) (rxn02831_c0), EC 6.2.1.26
   ATP + CoA + Succinylbenzoate → PPi + H+ + AMP + Succinylbenzoyl-CoA  (cytosol)
   Genes: EABAIN_03965
   KEGG R04030; MetaNetX MNXR104612

6. O-Succinylbenzoyl-CoA 1,4-dihydroxy-2-naphthoate-lyase (rxn02898_c0), EC 4.1.3.36
   Succinylbenzoyl-CoA → CoA + 1-4-Dihydroxy-2-naphthoate  (cytosol)
   Genes: EABAIN_03970
   KEGG R04150; MetaNetX MNXR102012

7. 4-(2-carboxyphenyl)-4-oxobutanoyl-CoA dehydratase (cyclizing) (rxn05024_c0), EC 4.1.3.36
   H+ + Succinylbenzoyl-CoA → H2O + 1,4-Dihydroxy-2-naphthoyl-CoA  (cytosol)
   Genes: EABAIN_03970
   KEGG R07263; MetaNetX MNXR110946

8. 1,4-dihydroxy-2-naphthoyl-CoA hydrolase (rxn05023_c0), EC 3.1.2.28
   H2O + 1,4-Dihydroxy-2-naphthoyl-CoA → H+ + CoA + 1-4-Dihydroxy-2-naphthoate  (cytosol)
   KEGG R07262; MetaNetX MNXR110945